One subsystem of HepG2_ecModel_batch (SysBioChalmers/EnzymeConstrained_humanModels), a genome-scale metabolic model of an organism or community that the file does not name: 3 reactions and 1 gene.
The model file names no subsystems; reactions are grouped by the subsystem or pathway that their identifiers have in BiGG, VMH, KEGG or MetaCyc, so a group may be only a fragment of its pathway.

1. HMR_3986
   2 chitin-component + H2O => chitobiose  (extracellular)

2. HMR_7696
   dTTP + glucose-1-phosphate => dTDP-glucose + PPi  (cytosol)

3. HMR_8375, EC 3.2.1.14
   chitin-component + H2O => N-acetylglucosamine  (cytosol)
   Genes: MANSC1

Subsystem: Amino sugar and nucleotide sugar metabolism